Fatty acid biosynthesis in [Brachyspira] sp. CAG:484 (metagenomic species pangenome msp_0328)
Subsystem of Gut microbiome atlas model msp_0328, a genome-scale metabolic model of [Brachyspira] sp. CAG:484 (metagenomic species pangenome msp_0328). It holds 44 reactions.
The model file names no subsystems; reactions are grouped by the subsystem or pathway that their identifiers have in BiGG, VMH, KEGG or MetaCyc, so a group may be only a fragment of its pathway.

1. Acetyl-CoA:carbon-dioxide ligase (ADP-forming) (rxn00533), EC 6.4.1.2
   ATP + Acetyl-CoA + H2CO3 <-> ADP + Phosphate + H+ + Malonyl-CoA  (cytosol)

2. malonyl-ACP:[acyl-carrier-protein] transferase (rxn05465), EC 2.3.1.0, 2.3.1.39, 2.3.1.85, 2.3.1.86
   Malonyl-CoA + ACP <-> CoA + Malonyl-acyl-carrierprotein-  (cytosol)

3. Octanoyl-[acyl-carrier protein]:malonyl-[acyl-carrier-protein] (rxn05343), EC 2.3.1.41, 2.3.1.85, 2.3.1.86, 2.3.1.179, 2.3.1.180
   H+ + Octanoyl-ACP + Malonyl-acyl-carrierprotein- -> CO2 + 3-oxodecanoyl-acp + ACP  (cytosol)

4. (3R)-3-Hydroxydecanoyl-[acyl-carrier-protein]:NADP+ oxidoreductase (rxn05338), EC 1.1.1.100, 2.3.1.85, 2.3.1.86
   NADPH + H+ + 3-oxodecanoyl-acp -> NADP + (R)-3-Hydroxydecanoyl-[acyl-carrier protein]  (cytosol)

5. (3R)-3-Hydroxybutanoyl-[acyl-carrier-protein] hydro-lyase (rxn05333), EC 2.3.1.85, 2.3.1.86, 4.2.1.58, 4.2.1.60, 4.2.1.61
   (R)-3-Hydroxydecanoyl-[acyl-carrier protein] <-> H2O + (2E)-Decenoyl-[acp]  (cytosol)

6. Decanoyl-[acyl-carrier protein]:malonyl-CoA (rxn05327), EC 1.3.1.9, 2.3.1.86
   NADH + H+ + (2E)-Decenoyl-[acp] -> NAD + Decanoyl-ACP  (cytosol)

7. Decanoyl-[acyl-carrier protein]:malonyl-[acyl-carrier-protein] (rxn05348), EC 2.3.1.41, 2.3.1.85, 2.3.1.86, 2.3.1.179, 2.3.1.180
   H+ + Decanoyl-ACP + Malonyl-acyl-carrierprotein- -> CO2 + 3-oxododecanoyl-acp + ACP  (cytosol)

8. (3R)-3-Hydroxydodecanoyl-[acyl-carrier-protein]:NADP+ oxidoreductase (rxn05340), EC 1.1.1.100, 2.3.1.85, 2.3.1.86
   NADPH + H+ + 3-oxododecanoyl-acp -> NADP + D-3-Hydroxydodecanoyl-[acp]  (cytosol)

9. (3R)-3-Hydroxybutanoyl-[acyl-carrier-protein] hydro-lyase (rxn05331), EC 2.3.1.85, 2.3.1.86, 4.2.1.58, 4.2.1.60, 4.2.1.61
   D-3-Hydroxydodecanoyl-[acp] <-> H2O + (2E)-Dodecenoyl-[acp]  (cytosol)

10. Dodecanoyl-[acyl-carrier protein]:malonyl-CoA (rxn05324), EC 1.3.1.9, 2.3.1.86
   NADH + H+ + (2E)-Dodecenoyl-[acp] -> NAD + Dodecanoyl-ACP  (cytosol)

11. dodecanoyl-[acyl-carrier-protein]:malonyl-[acyl-carrier-protein] (rxn05345), EC 2.3.1.41, 2.3.1.85, 2.3.1.86, 2.3.1.179, 2.3.1.180
   H+ + Dodecanoyl-ACP + Malonyl-acyl-carrierprotein- -> CO2 + 3-oxotetradecanoyl-acp + ACP  (cytosol)

12. (3R)-3-Hydroxytetradecanoyl-[acyl-carrier-protein]:NADP+ (rxn05342), EC 1.1.1.100, 2.3.1.85, 2.3.1.86
   NADPH + H+ + 3-oxotetradecanoyl-acp -> NADP + HMA  (cytosol)

13. (3R)-3-Hydroxypalmitoyl-[acyl-carrier-protein] hydro-lyase (rxn05335), EC 2.3.1.85, 2.3.1.86, 4.2.1.61
   HMA <-> H2O + (2E)-Tetradecenoyl-[acp]  (cytosol)

14. Tetradecanoyl-[acyl-carrier protein]:malonyl-CoA (rxn05323), EC 1.3.1.9, 2.3.1.86
   NADH + H+ + (2E)-Tetradecenoyl-[acp] -> NAD + Myristoyl-ACP  (cytosol)

15. Tetradecanoyl-[acyl-carrier protein]:malonyl-[acyl-carrier-protein] (rxn05344), EC 2.3.1.41, 2.3.1.85, 2.3.1.86, 2.3.1.179, 2.3.1.180
   H+ + Myristoyl-ACP + Malonyl-acyl-carrierprotein- -> CO2 + 3-oxohexadecanoyl-acp + ACP  (cytosol)

16. (3R)-3-Hydroxypalmitoyl-[acyl-carrier-protein]:NADP+ oxidoreductase (rxn05336), EC 1.1.1.100, 2.3.1.85, 2.3.1.86
   NADPH + H+ + 3-oxohexadecanoyl-acp -> NADP + R-3-hydroxypalmitoyl-acyl-carrierprotein-  (cytosol)

17. (3R)-3-Hydroxypalmitoyl-[acyl-carrier-protein] hydro-lyase (rxn05332), EC 2.3.1.85, 2.3.1.86, 4.2.1.61
   R-3-hydroxypalmitoyl-acyl-carrierprotein- <-> H2O + (2E)-Hexadecenoyl-[acp]  (cytosol)

18. Hexadecanoyl-[acyl-carrier protein]:malonyl-CoA (rxn05328), EC 1.3.1.9, 2.3.1.86
   NADH + H+ + (2E)-Hexadecenoyl-[acp] -> NAD + hexadecanoyl-acp  (cytosol)

19. Hexadecanoyl-[acyl-carrier protein:malonyl-CoA (rxn05354), EC 1.3.1.10, 2.3.1.85
   NADPH + H+ + (2E)-Hexadecenoyl-[acp] -> NADP + hexadecanoyl-acp  (cytosol)

20. Tetradecanoyl-[acyl-carrier protein]:malonyl-CoA (rxn05351), EC 1.3.1.10, 2.3.1.85
   NADPH + H+ + (2E)-Tetradecenoyl-[acp] -> NADP + Myristoyl-ACP  (cytosol)

21. Dodecanoyl-[acyl-carrier-protein] hydrolase (rxn06556), EC 3.1.2.21, 3.1.2.14
   H2O + Dodecanoyl-ACP -> H+ + ddca + ACP  (cytosol)

22. Dodecanoyl-[acyl-carrier protein]: malonyl-CoA (rxn05355), EC 1.3.1.10, 2.3.1.85
   NADPH + H+ + (2E)-Dodecenoyl-[acp] -> NADP + Dodecanoyl-ACP  (cytosol)

23. fatty-acyl-ACP hydrolase (rxn08433), EC 3.1.2.14, 3.1.2.-
   H2O + Decanoyl-ACP -> H+ + Decanoate + ACP  (cytosol)

24. Decanoyl-[acyl-carrier protein]:malonyl-CoA (rxn05356), EC 1.3.1.10, 2.3.1.85
   NADPH + H+ + (2E)-Decenoyl-[acp] -> NADP + Decanoyl-ACP  (cytosol)

25. butyryl-[acyl-carrier protein]:malonyl-[acyl-carrier-protein] (rxn05346), EC 2.3.1.41, 2.3.1.85, 2.3.1.86, 2.3.1.179, 2.3.1.180
   H+ + Butyryl-ACP + Malonyl-acyl-carrierprotein- -> CO2 + 3-Oxohexanoyl-[acp] + ACP  (cytosol)

26. (3R)-3-Hydroxyhexanoyl-[acyl-carrier-protein]:NADP+ oxidoreductase (rxn05337), EC 1.1.1.100, 2.3.1.85, 2.3.1.86
   NADPH + H+ + 3-Oxohexanoyl-[acp] -> NADP + D-3-Hydroxyhexanoyl-[acp]  (cytosol)

27. (3R)-3-Hydroxybutanoyl-[acyl-carrier-protein] hydro-lyase (rxn05330), EC 2.3.1.85, 2.3.1.86, 4.2.1.58
   D-3-Hydroxyhexanoyl-[acp] <-> H2O + (2E)-Hexenoyl-[acp]  (cytosol)

28. Hexanoyl-[acyl-carrier protein]:malonyl-CoA (rxn05326), EC 1.3.1.9, 2.3.1.86
   NADH + H+ + (2E)-Hexenoyl-[acp] -> NAD + Hexanoyl-ACP  (cytosol)

29. hexanoyl-[acyl-carrier protein]:malonyl-[acyl-carrier-protein] (rxn05350), EC 2.3.1.41, 2.3.1.85, 2.3.1.86, 2.3.1.179, 2.3.1.180
   H+ + Hexanoyl-ACP + Malonyl-acyl-carrierprotein- -> CO2 + 3-oxooctanoyl-acp + ACP  (cytosol)

30. (3R)-3-Hydroxyoctanoyl-[acyl-carrier-protein]:NADP+ oxidoreductase (rxn05341), EC 1.1.1.100, 2.3.1.85, 2.3.1.86
   NADPH + H+ + 3-oxooctanoyl-acp -> NADP + (R)-3-Hydroxyoctanoyl-[acyl-carrier protein]  (cytosol)

31. (3R)-3-Hydroxybutanoyl-[acyl-carrier-protein] hydro-lyase (rxn05334), EC 2.3.1.85, 2.3.1.86, 4.2.1.58, 4.2.1.59, 4.2.1.61
   (R)-3-Hydroxyoctanoyl-[acyl-carrier protein] <-> H2O + (2E)-Octenoyl-[acp]  (cytosol)

32. Octanoyl-[acyl-carrier protein]:malonyl-CoA (rxn05325), EC 1.3.1.9, 2.3.1.86
   NADH + H+ + (2E)-Octenoyl-[acp] -> NAD + Octanoyl-ACP  (cytosol)

33. fatty-acyl-ACP hydrolase (rxn08438), EC 3.1.2.14, 3.1.2.-
   H2O + Octanoyl-ACP -> H+ + octanoate + ACP  (cytosol)

34. Octanoyl-[acyl-carrier protein]:malonyl-CoA (rxn05352), EC 1.3.1.10, 2.3.1.85
   NADPH + H+ + (2E)-Octenoyl-[acp] -> NADP + Octanoyl-ACP  (cytosol)

35. Hexanoyl-[acyl-carrier protein]:oxoacyl- and enoyl-reducing and (rxn05357), EC 1.3.1.10, 2.3.1.85
   NADPH + H+ + (2E)-Hexenoyl-[acp] -> NADP + Hexanoyl-ACP  (cytosol)

36. Acyl-[acyl-carrier-protein]:malonyl-[acyl-carrier-protein] (rxn05347), EC 2.3.1.41, 2.3.1.85, 2.3.1.86, 2.3.1.179, 2.3.1.180
   H+ + Malonyl-acyl-carrierprotein- + Acetyl-ACP -> CO2 + Acetoacetyl-ACP + ACP  (cytosol)

37. (3R)-3-Hydroxybutanoyl-[acyl-carrier protein]:NADP+ oxidoreductase (rxn05339), EC 1.1.1.100, 2.3.1.85, 2.3.1.86
   NADP + (R)-3-Hydroxybutanoyl-[acyl-carrier protein] <-> NADPH + H+ + Acetoacetyl-ACP  (cytosol)

38. Palmitate:CoA ligase (AMP-forming) (rxn00947), EC 6.2.1.3
   ATP + CoA + H+ + Palmitate -> PPi + AMP + Palmitoyl-CoA  (cytosol)

39. (3R)-3-Hydroxybutanoyl-[acyl-carrier-protein] hydro-lyase (rxn05329), EC 4.2.1.58
   (R)-3-Hydroxybutanoyl-[acyl-carrier protein] <-> H2O + But-2-enoyl-[acyl-carrier protein]  (cytosol)

40. Butyryl-[acyl-carrier protein]:malonyl-CoA (rxn05322), EC 1.3.1.9, 2.3.1.86
   NADH + H+ + But-2-enoyl-[acyl-carrier protein] -> NAD + Butyryl-ACP  (cytosol)

41. Butyryl-[acyl-carrier protein]:malonyl-CoA (rxn05353), EC 1.3.1.10
   NADPH + H+ + But-2-enoyl-[acyl-carrier protein] -> NADP + Butyryl-ACP  (cytosol)

42. 3oxoacyl-acp reductase (c18:0) (rxn07577), EC 1.1.1.100
   NADPH + H+ + 3-Oxostearoyl-[acp] -> NADP + 3-Hydroxystearoyl-[acp]  (cytosol)

43. 3hydroxyacyl-acp dehydratase (c18:0) (rxn07578), EC 4.2.1.-
   H2O + (2E)-Octadecenoyl-[acp] -> 3-Hydroxystearoyl-[acp]  (cytosol)

44. rxn07579, EC 1.3.1.-
   NADH + H+ + (2E)-Octadecenoyl-[acp] -> NAD + Stearoyl-[acyl-carrier protein]  (cytosol)